Fructose and mannose metabolism in Escherichia coli DEC9A
Subsystem of AGORA2 Escherichia coli DEC9A, a genome-scale metabolic model of Escherichia coli DEC9A, version 2.01. It holds 32 reactions and 54 genes.

1. Alditol:NADP+ 1-oxidoreductase
   Glycitol + NADP+ ⇌ Aldose + H+ + NADPH  (cytosol)
   Genes: WP_001058807.1

2. Alditol:NAD+ 1-oxidoreductase
   Glycitol + NAD+ ⇌ Aldose + H+ + NADH  (cytosol)
   Genes: WP_001058807.1

3. alpha-D-Glucose:NADP+ 1-oxidoreductase
   NADP+ + D-glucitol ⇌ D-glucose + H+ + NADPH  (cytosol)
   Genes: WP_001058807.1

4. xylose isomerase, EC 5.3.1.5
   D-glucose ⇌ D-Fructose  (cytosol)
   Genes: (WP_001149582.1 or BF03_RS03105) or (WP_000790012.1 or BF03_RS02470)
   MetaNetX MNXR93649

5. Hexokinase (D-Fructose:ATP), EC 2.7.1.1, 2.7.1.4
   ATP + D-Fructose → ADP + D-Fructose 6-phosphate + H+  (cytosol)
   KEGG R00867; MetaNetX MNXR100614

6. ADP:D-fructose-6-phosphate 1-phosphotransferase
   ADP + D-Fructose 6-phosphate ⇌ AMP + D-Fructose 1,6-bisphosphate + H+  (cytosol)
   Genes: WP_001300603.1 or BF03_RS04055 or WP_000350265.1 or WP_000621655.1 or BF03_RS07890

7. mannitol-1-phosphate 5-dehydrogenase, EC 1.1.1.17
   D-Mannitol 1-phosphate + NAD+ ⇌ D-Fructose 6-phosphate + H+ + NADH  (cytosol)
   Genes: (WP_071524575.1 or WP_000645424.1 or BF03_RS03285) or (WP_071524575.1 or WP_000645424.1 or BF03_RS03285)
   MetaNetX MNXR83262

8. Mannose-6-Phosphate Isomerase, EC 5.3.1.8
   D-Mannose 6-phosphate ⇌ D-Fructose 6-phosphate  (cytosol)
   Genes: BF03_RS13345 or WP_001170683.1 or BF03_RS16025
   KEGG R01819; MetaNetX MNXR101382

9. sorbitol-6-phosphate dehydrogenase, EC 1.1.1.140
   NAD+ + D-Sorbitol 6-phosphate ⇌ D-Fructose 6-phosphate + H+ + NADH  (cytosol)
   Genes: (WP_001195423.1 or BF03_RS09510 or BF03_RS06085) or (BF03_RS09510 or WP_001195423.1 or BF03_RS06085)
   MetaNetX MNXR84172

10. Ketohexokinase, EC 2.7.1.3
   ATP + D-Fructose → ADP + D-Fructose 1-phosphate + H+  (cytosol)
   Genes: BF03_RS02675
   Rhea 18148; KEGG R00866; MetaNetX MNXR100936

11. D-Fructose 1-Phosphate D-Glyceraldehyde-3-Phosphate-Lyase, EC 4.1.2.13
   D-Fructose 1-phosphate ⇌ Dihydroxyacetone phosphate + D-Glyceraldehyde  (cytosol)
   Genes: BF03_RS29630 or BF03_RS08365
   Rhea 30854; KEGG R02568; MetaNetX MNXR99460

12. L-fuculose 1-phosphate aldolase, EC 4.1.2.17
   L-Fuculose 1-phosphate ⇌ Dihydroxyacetone phosphate + (S)-lactaldehyde  (cytosol)
   Genes: BF03_RS09015 or BF03_RS06845
   MetaNetX MNXR82812

13. Rhamnulose-1-phosphate aldolase, EC 4.1.2.19
   L-Rhamnulose 1-phosphate ⇌ Dihydroxyacetone phosphate + (S)-lactaldehyde  (cytosol)
   Genes: WP_001179751.1 or BF03_RS04615
   MetaNetX MNXR84117

14. Triokinase, EC 2.7.1.28
   ATP + D-Glyceraldehyde → ADP + Glyceraldehyde 3-phosphate + H+  (cytosol)
   Genes: BF03_RS21910 or WP_001315307.1
   KEGG R01059; MetaNetX MNXR104940

15. alpha-D-mannosyl-3-phosphoglycerate phosphohydrolase
   2-(alpha-D-Mannosyl)-3-phosphoglycerate + H2O ⇌ H+ + 2(alpha-D-Mannosyl)-D-glycerate + phosphate  (cytosol)
   Genes: WP_000213425.1

16. ATP:erythritol 4-phosphotransferase
   ATP + Erythritol ⇌ ADP + D-Erythritol 4-phosphate  (cytosol)
   Genes: WP_000136788.1 or BF03_RS04740

17. Fructose-2, 6-Bisphosphate 2-Phosphatase, EC 3.1.3.46
   beta-D-fructofuranose 2,6-bisphosphate(4-) + H2O → D-Fructose 6-phosphate + phosphate  (cytosol)
   Genes: BF03_RS22055
   KEGG R02731; MetaNetX MNXR99466

18. L-fucose isomerase, EC 5.3.1.25
   L-fucose ⇌ L-fuculose  (cytosol)
   Genes: BF03_RS09005 or WP_000724147.1
   MetaNetX MNXR2192

19. L-fuculokinase, EC 2.7.1.51
   ATP + L-fuculose → ADP + L-Fuculose 1-phosphate + H+  (cytosol)
   Genes: WP_000808376.1 or BF03_RS09000
   MetaNetX MNXR2193

20. Fucokinase, EC 2.7.1.52
   ATP + L-fucose → ADP + L-Fucose 1-phosphate + H+  (cytosol)
   Genes: BF03_RS12795 or WP_000091263.1
   MetaNetX MNXR99595

21. Hexokinase (D-Mannose:ATP), EC 2.7.1.1, 2.7.1.7
   ATP + D-Mannose → ADP + H+ + D-Mannose 6-phosphate  (cytosol)
   Rhea 11031; KEGG R01326; MetaNetX MNXR95795

22. Phosphomannomutase, EC 5.4.2.8
   D-Mannose 1-phosphate ⇌ D-Mannose 6-phosphate  (cytosol)
   Genes: BF03_RS13350
   Rhea 11143; KEGG R01818; MetaNetX MNXR101729

23. Mannose-1-Phosphate Guanylyltransferase (GDP), EC 2.7.7.22
   GDP + H+ + D-Mannose 1-phosphate → GDP-alpha-D-mannose(2-) + phosphate  (cytosol)
   Genes: BF03_RS13345 or BF03_RS13345
   Rhea 12908; KEGG R00883; MetaNetX MNXR101376

24. GDP-D-Mannose Dehydratase, EC 4.2.1.47
   GDP-alpha-D-mannose(2-) → GDP-4-dehydro-6-deoxy-alpha-D-mannose(2-) + H2O  (cytosol)
   Genes: WP_000048190.1 or BF03_RS13325
   Rhea 23823; KEGG R00888; MetaNetX MNXR100377

25. GDP-L-Fucose Synthase, EC 1.1.1.271
   GDP-4-dehydro-6-deoxy-alpha-D-mannose(2-) + H+ + NADPH → GDP-L-fucose(2-) + NADP+  (cytosol)
   Genes: BF03_RS13330
   Rhea 18888; KEGG R05692; MetaNetX MNXR100108

26. Alpha-galactosidase (EC 3.2.1.22)
   H2O + mannotriose (beta-1,4) ⇌ D-Galactose + Melibiose  (cytosol)
   Genes: BF03_RS01795
   MetaNetX MNXR79744

27. mannitol 1 phosphatase
   H2O + D-Mannitol 1-phosphate → D-Mannitol + phosphate  (cytosol)
   Genes: BF03_RS19260
   MetaNetX MNXR33003

28. L-rhamnose isomerase, EC 5.3.1.14
   L-Rhamnose ⇌ L-Rhamnulose  (cytosol)
   Genes: (WP_000211513.1 or BF03_RS04620) or (WP_000211513.1 or BF03_RS04620)
   MetaNetX MNXR4630

29. rhamnulokinase, EC 2.7.1.5
   ATP + L-Rhamnulose → ADP + H+ + L-Rhamnulose 1-phosphate  (cytosol)
   Genes: WP_000144043.1 or BF03_RS04625
   MetaNetX MNXR4631

30. salicylaldehyde:NAD+ oxidoreductase
   H2O + NAD+ + Salicylaldehyde ⇌ 2 H+ + NADH + Salicylic acid, o-Hydroxybenzoic acid  (cytosol)
   Genes: BF03_RS05295 or WP_001289165.1 or WP_000799956.1

31. L-sorbose 1-phosphate reductase, EC 1.1.1.-
   NADPH + L-Sorbose 1-phosphate ⇌ NADP+ + D-Sorbitol 6-phosphate  (cytosol)
   Genes: BF03_RS06060 or WP_000858545.1 or WP_000853221.1
   MetaNetX MNXR59462

32. Xylitol:NADP+ oxidoreductase, EC 1.1.1.179
   NADP+ + xylitol ⇌ H+ + NADPH + aldehydo-D-xylose  (cytosol)
   Genes: WP_001058807.1